Cardiolipin Biosynthesis CL(15:0/a-21:0/i-21:0/a-25:0) (SMP0222840)

Organism: Homo sapiens
Category: Metabolite Pathway / Metabolic

Description
Cardiolipin (CL) is an important component of the inner mitochondrial membrane where it constitutes about 20% of the total lipid composition. It is essential for the optimal function of numerous enzymes that are involved in mitochondrial energy metabolism (Wikipedia). Cardiolipin biosynthesis occurs mainly in the mitochondria, but there also exists an alternative synthesis route for CDP-diacylglycerol that takes place in the endoplasmic reticulum. This second route may supplement this pathway. All membrane-localized enzymes are coloured dark green in the image. First, dihydroxyacetone phosphate (or glycerone phosphate) from glycolysis is used by the cytosolic enzyme glycerol-3-phosphate dehydrogenase [NAD(+)] to synthesize sn-glycerol 3-phosphate. Second, the mitochondrial outer membrane enzyme glycerol-3-phosphate acyltransferase esterifies an acyl-group to the sn-1 position of sn-glycerol 3-phosphate to form 1-acyl-sn-glycerol 3-phosphate (lysophosphatidic acid or LPA). Third, the enzyme 1-acyl-sn-glycerol-3-phosphate acyltransferase converts LPA into phosphatidic acid (PA or 1,2-diacyl-sn-glycerol 3-phosphate) by esterifying an acyl-group to the sn-2 position of the glycerol backbone. PA is then transferred to the inner mitochondrial membrane to continue cardiolipin synthesis. Fourth, magnesium-dependent phosphatidate cytidylyltransferase catalyzes the conversion of PA into CDP-diacylglycerol. Fifth, CDP-diacylglycerol--glycerol-3-phosphate 3-phosphatidyltransferase synthesizes phosphatidylglycerophosphate (PGP). Sixth, phosphatidylglycerophosphatase and protein-tyrosine phosphatase dephosphorylates PGP to form phosphatidylglycerol (PG). Last, cardiolipin synthase catalyzes the synthesis of cardiolipin by transferring a phosphatidyl group from a second CDP-diacylglycerol to PG. It requires a divalent metal cation cofactor.

Reactions among these elements
1. Dihydroxyacetone phosphate + NADH => Glycerol 3-phosphate + NAD; catalysed by Glycerol-3-phosphate dehydrogenase [NAD(+)], cytoplasmic (GPD1)
2. CDP-DG(15:0/15:0) + Glycerol 3-phosphate => PGP(15:0/15:0) + Cytidine monophosphate; catalysed by CDP-diacylglycerol--glycerol-3-phosphate 3-phosphatidyltransferase, mitochondrial

Proteins
Glycerol-3-phosphate dehydrogenase [NAD(+)], cytoplasmic (GPD1, P21695); 1-Acyl-sn-glycerol-3-phosphate acyltransferase epsilon (AGPAT5, Q9NUQ2); Phosphatidate cytidylyltransferase 2 (CDS2, O95674); CDP-diacylglycerol--glycerol-3-phosphate 3-phosphatidyltransferase, mitochondrial (PGS1, Q32NB8); Phosphatidylglycerophosphatase and protein-tyrosine phosphatase 1 (PTPMT1, Q8WUK0); Cardiolipin synthase (CRLS1, Q9UJA2); Glycerol-3-phosphate acyltransferase

Genes in the diagram
GPAM

Metabolites
CDP-DG(15:0/15:0); Coenzyme A; Cytidine monophosphate; Cytidine triphosphate; Dihydroxyacetone phosphate; Glycerol 3-phosphate; Hydrogen Ion; LysoPA(15:0/0:0); NAD; NADH; Oleoyl-CoA; PA(15:0/15:0); PG(16:0/16:0); PGP(15:0/15:0); Phosphate; Pyrophosphate; Tetradecanoyl-CoA ; Water

References
PMID 16678169, PMID 21173190, PMID 22409430, PMID 18238778, PMID 16460752, PMID 24549054, PMID 7772607, PMID 14702039, PMID 17974005